fatty acid biosynthesis initiation I in Roseburia inulinivorans DSM 16841
Subsystem of Generated by homology with MetaCyc database (JunGeng/Microbiota-D3), a genome-scale metabolic model of Roseburia inulinivorans DSM 16841. It holds 3 reactions and 3 genes.

1. acetyl-CoA carboxyltransferase;acetyl-CoA carboxylase;acetyl-CoA carboxytransferase;acetyl/propionyl-coa carboxylase alpha chain;Biotin carboxylase;acetyl CoA carboxytransferase (RXN0-5055), EC 2.1.3.15
   acetyl-CoA + a [BCCP dimer]-N6-carboxybiotinyl-L-lysine => malonyl-CoA + a [BCCP dimer]-N6-biotinyl-L-lysine  (system)
   Genes: WP_007883471.1

2. malonyl CoA-acyl carrier protein transacylase;[acyl-carrier-protein] S-malonyltransferase;[acp] S-malonyltransferase;malonyl-CoA:ACP transacylase;[acyl-carrier protein] S-malonyltransferase;malonyl CoA-acyl carrier protein transacylase, mitochondrial;malonyl-CoA:[acyl-carrier protein] S-malonyltransferase (MALONYL-COA-ACP-TRANSACYL-RXN), EC 2.3.1.86, 2.3.1.85, 2.3.1.39
   Acyl carrier protein + malonyl-CoA => CoA + Malonyl-acyl-carrierprotein-  (system)
   Genes: fabD [WP_007883475.1]

3. acetoacyl-[acp] synthase;beta-ketoacyl-ACP synthase;beta-ketoacyl-[acp] synthase;beta-ketoacyl-[acyl-carrier-protein] synthase (2.3.1.180-RXN), EC 2.3.1.180
   acetyl-CoA + Malonyl-acyl-carrierprotein- + H+ => Acetoacetyl-ACP + CO2 + CoA  (system)
   Genes: LK408_RS05535 [WP_007883470.1]

Genes: WP_007883471.1, fabD, LK408_RS05535